model_alt (HerbertYao/algal-pcFBA): Reactions with no subsystem (part 8 of 25)
Organism: Chlamydomonas reinhardtii
8829 reactions and 77 genes.

2553. enzymeForm_ACOADAGAT1601819Z1819Z_cplx_x(355)
   1.55754 cplx_x(355) -> enzyme_ACOADAGAT1601819Z1819Z  (cytosol)

2554. enzymeForm_ACOADAGAT1601819Z1819Z_rev_cplx_x(355)
   1.55754 cplx_x(355) -> enzyme_ACOADAGAT1601819Z1819Z_rev  (cytosol)

2555. enzymeForm_ACOADAGAT1601819Z1835Z9Z12Z_cplx_x(355)
   1.55754 cplx_x(355) -> enzyme_ACOADAGAT1601819Z1835Z9Z12Z  (cytosol)

2556. enzymeForm_ACOADAGAT1601819Z1835Z9Z12Z_rev_cplx_x(355)
   1.55754 cplx_x(355) -> enzyme_ACOADAGAT1601819Z1835Z9Z12Z_rev  (cytosol)

2557. enzymeForm_ACOADAGAT1601819Z1845Z9Z12Z15Z_cplx_x(355)
   1.55754 cplx_x(355) -> enzyme_ACOADAGAT1601819Z1845Z9Z12Z15Z  (cytosol)

2558. enzymeForm_ACOADAGAT1601819Z1845Z9Z12Z15Z_rev_cplx_x(355)
   1.55754 cplx_x(355) -> enzyme_ACOADAGAT1601819Z1845Z9Z12Z15Z_rev  (cytosol)

2559. enzymeForm_ACOADAGAT1801819Z160_cplx_x(355)
   1.55754 cplx_x(355) -> enzyme_ACOADAGAT1801819Z160  (cytosol)

2560. enzymeForm_ACOADAGAT1801819Z160_rev_cplx_x(355)
   1.55754 cplx_x(355) -> enzyme_ACOADAGAT1801819Z160_rev  (cytosol)

2561. enzymeForm_ACOADAGAT1801819Z180_cplx_x(355)
   1.55754 cplx_x(355) -> enzyme_ACOADAGAT1801819Z180  (cytosol)

2562. enzymeForm_ACOADAGAT1801819Z180_rev_cplx_x(355)
   1.55754 cplx_x(355) -> enzyme_ACOADAGAT1801819Z180_rev  (cytosol)

2563. enzymeForm_ACOADAGAT1801819Z18111Z_cplx_x(355)
   1.55754 cplx_x(355) -> enzyme_ACOADAGAT1801819Z18111Z  (cytosol)

2564. enzymeForm_ACOADAGAT1801819Z18111Z_rev_cplx_x(355)
   1.55754 cplx_x(355) -> enzyme_ACOADAGAT1801819Z18111Z_rev  (cytosol)

2565. enzymeForm_ACOADAGAT1801819Z1819Z_cplx_x(355)
   1.55754 cplx_x(355) -> enzyme_ACOADAGAT1801819Z1819Z  (cytosol)

2566. enzymeForm_ACOADAGAT1801819Z1819Z_rev_cplx_x(355)
   1.55754 cplx_x(355) -> enzyme_ACOADAGAT1801819Z1819Z_rev  (cytosol)

2567. enzymeForm_ACOADAGAT1801819Z1835Z9Z12Z_cplx_x(355)
   1.55754 cplx_x(355) -> enzyme_ACOADAGAT1801819Z1835Z9Z12Z  (cytosol)

2568. enzymeForm_ACOADAGAT1801819Z1835Z9Z12Z_rev_cplx_x(355)
   1.55754 cplx_x(355) -> enzyme_ACOADAGAT1801819Z1835Z9Z12Z_rev  (cytosol)

2569. enzymeForm_ACOADAGAT1801819Z1845Z9Z12Z15Z_cplx_x(355)
   1.55754 cplx_x(355) -> enzyme_ACOADAGAT1801819Z1845Z9Z12Z15Z  (cytosol)

2570. enzymeForm_ACOADAGAT1801819Z1845Z9Z12Z15Z_rev_cplx_x(355)
   1.55754 cplx_x(355) -> enzyme_ACOADAGAT1801819Z1845Z9Z12Z15Z_rev  (cytosol)

2571. enzymeForm_ACOADAGAT18111Z18111Z160_cplx_x(355)
   1.55754 cplx_x(355) -> enzyme_ACOADAGAT18111Z18111Z160  (cytosol)

2572. enzymeForm_ACOADAGAT18111Z18111Z160_rev_cplx_x(355)
   1.55754 cplx_x(355) -> enzyme_ACOADAGAT18111Z18111Z160_rev  (cytosol)

2573. enzymeForm_ACOADAGAT18111Z18111Z180_cplx_x(355)
   1.55754 cplx_x(355) -> enzyme_ACOADAGAT18111Z18111Z180  (cytosol)

2574. enzymeForm_ACOADAGAT18111Z18111Z180_rev_cplx_x(355)
   1.55754 cplx_x(355) -> enzyme_ACOADAGAT18111Z18111Z180_rev  (cytosol)

2575. enzymeForm_ACOADAGAT18111Z18111Z18111Z_cplx_x(355)
   1.55754 cplx_x(355) -> enzyme_ACOADAGAT18111Z18111Z18111Z  (cytosol)

2576. enzymeForm_ACOADAGAT18111Z18111Z18111Z_rev_cplx_x(355)
   1.55754 cplx_x(355) -> enzyme_ACOADAGAT18111Z18111Z18111Z_rev  (cytosol)

2577. enzymeForm_ACOADAGAT18111Z18111Z1819Z_cplx_x(355)
   1.55754 cplx_x(355) -> enzyme_ACOADAGAT18111Z18111Z1819Z  (cytosol)

2578. enzymeForm_ACOADAGAT18111Z18111Z1819Z_rev_cplx_x(355)
   1.55754 cplx_x(355) -> enzyme_ACOADAGAT18111Z18111Z1819Z_rev  (cytosol)

2579. enzymeForm_ACOADAGAT18111Z18111Z1835Z9Z12Z_cplx_x(355)
   1.55754 cplx_x(355) -> enzyme_ACOADAGAT18111Z18111Z1835Z9Z12Z  (cytosol)

2580. enzymeForm_ACOADAGAT18111Z18111Z1835Z9Z12Z_rev_cplx_x(355)
   1.55754 cplx_x(355) -> enzyme_ACOADAGAT18111Z18111Z1835Z9Z12Z_rev  (cytosol)

2581. enzymeForm_ACOADAGAT18111Z18111Z1845Z9Z12Z15Z_cplx_x(355)
   1.55754 cplx_x(355) -> enzyme_ACOADAGAT18111Z18111Z1845Z9Z12Z15Z  (cytosol)

2582. enzymeForm_ACOADAGAT18111Z18111Z1845Z9Z12Z15Z_rev_cplx_x(355)
   1.55754 cplx_x(355) -> enzyme_ACOADAGAT18111Z18111Z1845Z9Z12Z15Z_rev  (cytosol)

2583. enzymeForm_ACOADAGAT18111Z1819Z160_cplx_x(355)
   1.55754 cplx_x(355) -> enzyme_ACOADAGAT18111Z1819Z160  (cytosol)

2584. enzymeForm_ACOADAGAT18111Z1819Z160_rev_cplx_x(355)
   1.55754 cplx_x(355) -> enzyme_ACOADAGAT18111Z1819Z160_rev  (cytosol)

2585. cplxForm_x(353)
   protein_Cre02.g079050 -> cplx_x(353)  (cytosol)

2586. enzymeForm_ACOADAGAT16018111Z160_cplx_x(353)
   0.95776 cplx_x(353) -> enzyme_ACOADAGAT16018111Z160  (cytosol)

2587. enzymeForm_ACOADAGAT16018111Z160_rev_cplx_x(353)
   0.95776 cplx_x(353) -> enzyme_ACOADAGAT16018111Z160_rev  (cytosol)

2588. enzymeForm_ACOADAGAT16018111Z180_cplx_x(353)
   0.95776 cplx_x(353) -> enzyme_ACOADAGAT16018111Z180  (cytosol)

2589. enzymeForm_ACOADAGAT16018111Z180_rev_cplx_x(353)
   0.95776 cplx_x(353) -> enzyme_ACOADAGAT16018111Z180_rev  (cytosol)

2590. enzymeForm_ACOADAGAT16018111Z18111Z_cplx_x(353)
   0.95776 cplx_x(353) -> enzyme_ACOADAGAT16018111Z18111Z  (cytosol)

2591. enzymeForm_ACOADAGAT16018111Z18111Z_rev_cplx_x(353)
   0.95776 cplx_x(353) -> enzyme_ACOADAGAT16018111Z18111Z_rev  (cytosol)

2592. enzymeForm_ACOADAGAT16018111Z1819Z_cplx_x(353)
   0.95776 cplx_x(353) -> enzyme_ACOADAGAT16018111Z1819Z  (cytosol)

2593. enzymeForm_ACOADAGAT16018111Z1819Z_rev_cplx_x(353)
   0.95776 cplx_x(353) -> enzyme_ACOADAGAT16018111Z1819Z_rev  (cytosol)

2594. enzymeForm_ACOADAGAT16018111Z1835Z9Z12Z_cplx_x(353)
   0.95776 cplx_x(353) -> enzyme_ACOADAGAT16018111Z1835Z9Z12Z  (cytosol)

2595. enzymeForm_ACOADAGAT16018111Z1835Z9Z12Z_rev_cplx_x(353)
   0.95776 cplx_x(353) -> enzyme_ACOADAGAT16018111Z1835Z9Z12Z_rev  (cytosol)

2596. enzymeForm_ACOADAGAT16018111Z1845Z9Z12Z15Z_cplx_x(353)
   0.95776 cplx_x(353) -> enzyme_ACOADAGAT16018111Z1845Z9Z12Z15Z  (cytosol)

2597. enzymeForm_ACOADAGAT16018111Z1845Z9Z12Z15Z_rev_cplx_x(353)
   0.95776 cplx_x(353) -> enzyme_ACOADAGAT16018111Z1845Z9Z12Z15Z_rev  (cytosol)

2598. enzymeForm_ACOADAGAT1601819Z160_cplx_x(353)
   0.95776 cplx_x(353) -> enzyme_ACOADAGAT1601819Z160  (cytosol)

2599. enzymeForm_ACOADAGAT1601819Z160_rev_cplx_x(353)
   0.95776 cplx_x(353) -> enzyme_ACOADAGAT1601819Z160_rev  (cytosol)

2600. enzymeForm_ACOADAGAT1601819Z180_cplx_x(353)
   0.95776 cplx_x(353) -> enzyme_ACOADAGAT1601819Z180  (cytosol)

2601. enzymeForm_ACOADAGAT1601819Z180_rev_cplx_x(353)
   0.95776 cplx_x(353) -> enzyme_ACOADAGAT1601819Z180_rev  (cytosol)

2602. enzymeForm_ACOADAGAT1601819Z18111Z_cplx_x(353)
   0.95776 cplx_x(353) -> enzyme_ACOADAGAT1601819Z18111Z  (cytosol)

2603. enzymeForm_ACOADAGAT1601819Z18111Z_rev_cplx_x(353)
   0.95776 cplx_x(353) -> enzyme_ACOADAGAT1601819Z18111Z_rev  (cytosol)

2604. enzymeForm_ACOADAGAT1601819Z1819Z_cplx_x(353)
   0.95776 cplx_x(353) -> enzyme_ACOADAGAT1601819Z1819Z  (cytosol)

2605. enzymeForm_ACOADAGAT1601819Z1819Z_rev_cplx_x(353)
   0.95776 cplx_x(353) -> enzyme_ACOADAGAT1601819Z1819Z_rev  (cytosol)

2606. enzymeForm_ACOADAGAT1601819Z1835Z9Z12Z_cplx_x(353)
   0.95776 cplx_x(353) -> enzyme_ACOADAGAT1601819Z1835Z9Z12Z  (cytosol)

2607. enzymeForm_ACOADAGAT1601819Z1835Z9Z12Z_rev_cplx_x(353)
   0.95776 cplx_x(353) -> enzyme_ACOADAGAT1601819Z1835Z9Z12Z_rev  (cytosol)

2608. enzymeForm_ACOADAGAT1601819Z1845Z9Z12Z15Z_cplx_x(353)
   0.95776 cplx_x(353) -> enzyme_ACOADAGAT1601819Z1845Z9Z12Z15Z  (cytosol)

2609. enzymeForm_ACOADAGAT1601819Z1845Z9Z12Z15Z_rev_cplx_x(353)
   0.95776 cplx_x(353) -> enzyme_ACOADAGAT1601819Z1845Z9Z12Z15Z_rev  (cytosol)

2610. enzymeForm_ACOADAGAT1801819Z160_cplx_x(353)
   0.95776 cplx_x(353) -> enzyme_ACOADAGAT1801819Z160  (cytosol)

2611. enzymeForm_ACOADAGAT1801819Z160_rev_cplx_x(353)
   0.95776 cplx_x(353) -> enzyme_ACOADAGAT1801819Z160_rev  (cytosol)

2612. enzymeForm_ACOADAGAT1801819Z180_cplx_x(353)
   0.95776 cplx_x(353) -> enzyme_ACOADAGAT1801819Z180  (cytosol)

2613. enzymeForm_ACOADAGAT1801819Z180_rev_cplx_x(353)
   0.95776 cplx_x(353) -> enzyme_ACOADAGAT1801819Z180_rev  (cytosol)

2614. enzymeForm_ACOADAGAT1801819Z18111Z_cplx_x(353)
   0.95776 cplx_x(353) -> enzyme_ACOADAGAT1801819Z18111Z  (cytosol)

2615. enzymeForm_ACOADAGAT1801819Z18111Z_rev_cplx_x(353)
   0.95776 cplx_x(353) -> enzyme_ACOADAGAT1801819Z18111Z_rev  (cytosol)

2616. enzymeForm_ACOADAGAT1801819Z1819Z_cplx_x(353)
   0.95776 cplx_x(353) -> enzyme_ACOADAGAT1801819Z1819Z  (cytosol)

2617. enzymeForm_ACOADAGAT1801819Z1819Z_rev_cplx_x(353)
   0.95776 cplx_x(353) -> enzyme_ACOADAGAT1801819Z1819Z_rev  (cytosol)

2618. enzymeForm_ACOADAGAT1801819Z1835Z9Z12Z_cplx_x(353)
   0.95776 cplx_x(353) -> enzyme_ACOADAGAT1801819Z1835Z9Z12Z  (cytosol)

2619. enzymeForm_ACOADAGAT1801819Z1835Z9Z12Z_rev_cplx_x(353)
   0.95776 cplx_x(353) -> enzyme_ACOADAGAT1801819Z1835Z9Z12Z_rev  (cytosol)

2620. enzymeForm_ACOADAGAT1801819Z1845Z9Z12Z15Z_cplx_x(353)
   0.95776 cplx_x(353) -> enzyme_ACOADAGAT1801819Z1845Z9Z12Z15Z  (cytosol)

2621. enzymeForm_ACOADAGAT1801819Z1845Z9Z12Z15Z_rev_cplx_x(353)
   0.95776 cplx_x(353) -> enzyme_ACOADAGAT1801819Z1845Z9Z12Z15Z_rev  (cytosol)

2622. enzymeForm_ACOADAGAT18111Z18111Z160_cplx_x(353)
   0.95776 cplx_x(353) -> enzyme_ACOADAGAT18111Z18111Z160  (cytosol)

2623. enzymeForm_ACOADAGAT18111Z18111Z160_rev_cplx_x(353)
   0.95776 cplx_x(353) -> enzyme_ACOADAGAT18111Z18111Z160_rev  (cytosol)

2624. enzymeForm_ACOADAGAT18111Z18111Z180_cplx_x(353)
   0.95776 cplx_x(353) -> enzyme_ACOADAGAT18111Z18111Z180  (cytosol)

2625. enzymeForm_ACOADAGAT18111Z18111Z180_rev_cplx_x(353)
   0.95776 cplx_x(353) -> enzyme_ACOADAGAT18111Z18111Z180_rev  (cytosol)

2626. enzymeForm_ACOADAGAT18111Z18111Z18111Z_cplx_x(353)
   0.95776 cplx_x(353) -> enzyme_ACOADAGAT18111Z18111Z18111Z  (cytosol)

2627. enzymeForm_ACOADAGAT18111Z18111Z18111Z_rev_cplx_x(353)
   0.95776 cplx_x(353) -> enzyme_ACOADAGAT18111Z18111Z18111Z_rev  (cytosol)

2628. enzymeForm_ACOADAGAT18111Z18111Z1819Z_cplx_x(353)
   0.95776 cplx_x(353) -> enzyme_ACOADAGAT18111Z18111Z1819Z  (cytosol)

2629. enzymeForm_ACOADAGAT18111Z18111Z1819Z_rev_cplx_x(353)
   0.95776 cplx_x(353) -> enzyme_ACOADAGAT18111Z18111Z1819Z_rev  (cytosol)

2630. enzymeForm_ACOADAGAT18111Z18111Z1835Z9Z12Z_cplx_x(353)
   0.95776 cplx_x(353) -> enzyme_ACOADAGAT18111Z18111Z1835Z9Z12Z  (cytosol)

2631. enzymeForm_ACOADAGAT18111Z18111Z1835Z9Z12Z_rev_cplx_x(353)
   0.95776 cplx_x(353) -> enzyme_ACOADAGAT18111Z18111Z1835Z9Z12Z_rev  (cytosol)

2632. enzymeForm_ACOADAGAT18111Z18111Z1845Z9Z12Z15Z_cplx_x(353)
   0.95776 cplx_x(353) -> enzyme_ACOADAGAT18111Z18111Z1845Z9Z12Z15Z  (cytosol)

2633. enzymeForm_ACOADAGAT18111Z18111Z1845Z9Z12Z15Z_rev_cplx_x(353)
   0.95776 cplx_x(353) -> enzyme_ACOADAGAT18111Z18111Z1845Z9Z12Z15Z_rev  (cytosol)

2634. enzymeForm_ACOADAGAT18111Z1819Z160_cplx_x(353)
   0.95776 cplx_x(353) -> enzyme_ACOADAGAT18111Z1819Z160  (cytosol)

2635. enzymeForm_ACOADAGAT18111Z1819Z160_rev_cplx_x(353)
   0.95776 cplx_x(353) -> enzyme_ACOADAGAT18111Z1819Z160_rev  (cytosol)

2636. cplxForm_x(358)
   protein_Cre07.g324200 -> cplx_x(358)  (cytosol)

2637. enzymeForm_ACPT16018111Z_cplx_x(358)
   0.949606 cplx_x(358) -> enzyme_ACPT16018111Z  (cytosol)

2638. enzymeForm_ACPT16018111Z_rev_cplx_x(358)
   0.949606 cplx_x(358) -> enzyme_ACPT16018111Z_rev  (cytosol)

2639. enzymeForm_ACPT1601819Z_cplx_x(358)
   0.949606 cplx_x(358) -> enzyme_ACPT1601819Z  (cytosol)

2640. enzymeForm_ACPT1601819Z_rev_cplx_x(358)
   0.949606 cplx_x(358) -> enzyme_ACPT1601819Z_rev  (cytosol)

2641. enzymeForm_ACPT18111Z18111Z_cplx_x(358)
   0.949606 cplx_x(358) -> enzyme_ACPT18111Z18111Z  (cytosol)

2642. enzymeForm_ACPT18111Z18111Z_rev_cplx_x(358)
   0.949606 cplx_x(358) -> enzyme_ACPT18111Z18111Z_rev  (cytosol)

2643. enzymeForm_ACPT18111Z1819Z_cplx_x(358)
   0.949606 cplx_x(358) -> enzyme_ACPT18111Z1819Z  (cytosol)

2644. enzymeForm_ACPT18111Z1819Z_rev_cplx_x(358)
   0.949606 cplx_x(358) -> enzyme_ACPT18111Z1819Z_rev  (cytosol)

2645. enzymeForm_ACPT1819Z18111Z_cplx_x(358)
   0.949606 cplx_x(358) -> enzyme_ACPT1819Z18111Z  (cytosol)

2646. enzymeForm_ACPT1819Z18111Z_rev_cplx_x(358)
   0.949606 cplx_x(358) -> enzyme_ACPT1819Z18111Z_rev  (cytosol)

2647. enzymeForm_ACPT1819Z1819Z_cplx_x(358)
   0.949606 cplx_x(358) -> enzyme_ACPT1819Z1819Z  (cytosol)

2648. enzymeForm_ACPT1819Z1819Z_rev_cplx_x(358)
   0.949606 cplx_x(358) -> enzyme_ACPT1819Z1819Z_rev  (cytosol)

2649. enzymeForm_TM16018111Z_cplx_x(358)
   0.949606 cplx_x(358) -> enzyme_TM16018111Z  (cytosol)

2650. enzymeForm_TM16018111Z_rev_cplx_x(358)
   0.949606 cplx_x(358) -> enzyme_TM16018111Z_rev  (cytosol)

2651. enzymeForm_TM1601819Z_cplx_x(358)
   0.949606 cplx_x(358) -> enzyme_TM1601819Z  (cytosol)

2652. enzymeForm_TM1601819Z_rev_cplx_x(358)
   0.949606 cplx_x(358) -> enzyme_TM1601819Z_rev  (cytosol)

2653. enzymeForm_TM18111Z18111Z_cplx_x(358)
   0.949606 cplx_x(358) -> enzyme_TM18111Z18111Z  (cytosol)

2654. enzymeForm_TM18111Z18111Z_rev_cplx_x(358)
   0.949606 cplx_x(358) -> enzyme_TM18111Z18111Z_rev  (cytosol)

2655. enzymeForm_TM18111Z1819Z_cplx_x(358)
   0.949606 cplx_x(358) -> enzyme_TM18111Z1819Z  (cytosol)

2656. enzymeForm_TM18111Z1819Z_rev_cplx_x(358)
   0.949606 cplx_x(358) -> enzyme_TM18111Z1819Z_rev  (cytosol)

2657. enzymeForm_TM1819Z18111Z_cplx_x(358)
   0.949606 cplx_x(358) -> enzyme_TM1819Z18111Z  (cytosol)

2658. enzymeForm_TM1819Z18111Z_rev_cplx_x(358)
   0.949606 cplx_x(358) -> enzyme_TM1819Z18111Z_rev  (cytosol)

2659. enzymeForm_TM1819Z1819Z_cplx_x(358)
   0.949606 cplx_x(358) -> enzyme_TM1819Z1819Z  (cytosol)

2660. enzymeForm_TM1819Z1819Z_rev_cplx_x(358)
   0.949606 cplx_x(358) -> enzyme_TM1819Z1819Z_rev  (cytosol)

2661. cplxForm_x(359)
   protein_Cre09.g398289 -> cplx_x(359)  (cytosol)

2662. enzymeForm_AGPATCOA16018111Z_cplx_x(359)
   1.65124 cplx_x(359) -> enzyme_AGPATCOA16018111Z  (cytosol)

2663. enzymeForm_AGPATCOA16018111Z_rev_cplx_x(359)
   1.65124 cplx_x(359) -> enzyme_AGPATCOA16018111Z_rev  (cytosol)

2664. enzymeForm_AGPATCOA1601819Z_cplx_x(359)
   1.65124 cplx_x(359) -> enzyme_AGPATCOA1601819Z  (cytosol)

2665. enzymeForm_AGPATCOA1601819Z_rev_cplx_x(359)
   1.65124 cplx_x(359) -> enzyme_AGPATCOA1601819Z_rev  (cytosol)

2666. enzymeForm_AGPATCOA1801819Z_cplx_x(359)
   1.65124 cplx_x(359) -> enzyme_AGPATCOA1801819Z  (cytosol)

2667. enzymeForm_AGPATCOA1801819Z_rev_cplx_x(359)
   1.65124 cplx_x(359) -> enzyme_AGPATCOA1801819Z_rev  (cytosol)

2668. enzymeForm_AGPATCOA18111Z160_cplx_x(359)
   1.65124 cplx_x(359) -> enzyme_AGPATCOA18111Z160  (cytosol)

2669. enzymeForm_AGPATCOA18111Z160_rev_cplx_x(359)
   1.65124 cplx_x(359) -> enzyme_AGPATCOA18111Z160_rev  (cytosol)

2670. enzymeForm_AGPATCOA18111Z18111Z_cplx_x(359)
   1.65124 cplx_x(359) -> enzyme_AGPATCOA18111Z18111Z  (cytosol)

2671. enzymeForm_AGPATCOA18111Z18111Z_rev_cplx_x(359)
   1.65124 cplx_x(359) -> enzyme_AGPATCOA18111Z18111Z_rev  (cytosol)

2672. enzymeForm_AGPATCOA18111Z1819Z_cplx_x(359)
   1.65124 cplx_x(359) -> enzyme_AGPATCOA18111Z1819Z  (cytosol)

2673. enzymeForm_AGPATCOA18111Z1819Z_rev_cplx_x(359)
   1.65124 cplx_x(359) -> enzyme_AGPATCOA18111Z1819Z_rev  (cytosol)

2674. enzymeForm_AGPATCOA1819Z160_cplx_x(359)
   1.65124 cplx_x(359) -> enzyme_AGPATCOA1819Z160  (cytosol)

2675. enzymeForm_AGPATCOA1819Z160_rev_cplx_x(359)
   1.65124 cplx_x(359) -> enzyme_AGPATCOA1819Z160_rev  (cytosol)

2676. enzymeForm_AGPATCOA1819Z18111Z_cplx_x(359)
   1.65124 cplx_x(359) -> enzyme_AGPATCOA1819Z18111Z  (cytosol)

2677. enzymeForm_AGPATCOA1819Z18111Z_rev_cplx_x(359)
   1.65124 cplx_x(359) -> enzyme_AGPATCOA1819Z18111Z_rev  (cytosol)

2678. enzymeForm_AGPATCOA1819Z1819Z_cplx_x(359)
   1.65124 cplx_x(359) -> enzyme_AGPATCOA1819Z1819Z  (cytosol)

2679. enzymeForm_AGPATCOA1819Z1819Z_rev_cplx_x(359)
   1.65124 cplx_x(359) -> enzyme_AGPATCOA1819Z1819Z_rev  (cytosol)

2680. cplxForm_x(361)
   protein_Cre13.g590500 -> cplx_x(361)  (cytosol)

2681. enzymeForm_ASQDCADS1829Z12Z160_cplx_x(361)
   1.32961 cplx_x(361) -> enzyme_ASQDCADS1829Z12Z160  (cytosol)

2682. enzymeForm_ASQDCADS1829Z12Z160_rev_cplx_x(361)
   1.32961 cplx_x(361) -> enzyme_ASQDCADS1829Z12Z160_rev  (cytosol)

2683. enzymeForm_ASQDCADS1839Z12Z15Z160_cplx_x(361)
   1.32961 cplx_x(361) -> enzyme_ASQDCADS1839Z12Z15Z160  (cytosol)

2684. enzymeForm_ASQDCADS1839Z12Z15Z160_rev_cplx_x(361)
   1.32961 cplx_x(361) -> enzyme_ASQDCADS1839Z12Z15Z160_rev  (cytosol)

2685. enzymeForm_ASQDPADS1829Z12Z160_cplx_x(361)
   1.32961 cplx_x(361) -> enzyme_ASQDPADS1829Z12Z160  (cytosol)

2686. enzymeForm_ASQDPADS1829Z12Z160_rev_cplx_x(361)
   1.32961 cplx_x(361) -> enzyme_ASQDPADS1829Z12Z160_rev  (cytosol)

2687. enzymeForm_ASQDPADS1839Z12Z15Z160_cplx_x(361)
   1.32961 cplx_x(361) -> enzyme_ASQDPADS1839Z12Z15Z160  (cytosol)

2688. enzymeForm_ASQDPADS1839Z12Z15Z160_rev_cplx_x(361)
   1.32961 cplx_x(361) -> enzyme_ASQDPADS1839Z12Z15Z160_rev  (cytosol)

2689. enzymeForm_DGTSD5DS1601835Z9Z12Z_cplx_x(361)
   1.32961 cplx_x(361) -> enzyme_DGTSD5DS1601835Z9Z12Z  (cytosol)

2690. enzymeForm_DGTSD5DS1601835Z9Z12Z_rev_cplx_x(361)
   1.32961 cplx_x(361) -> enzyme_DGTSD5DS1601835Z9Z12Z_rev  (cytosol)

2691. enzymeForm_DGTSD5DS18111Z1835Z9Z12Z_cplx_x(361)
   1.32961 cplx_x(361) -> enzyme_DGTSD5DS18111Z1835Z9Z12Z  (cytosol)

2692. enzymeForm_DGTSD5DS18111Z1835Z9Z12Z_rev_cplx_x(361)
   1.32961 cplx_x(361) -> enzyme_DGTSD5DS18111Z1835Z9Z12Z_rev  (cytosol)

2693. enzymeForm_DGTSD5DS1819Z1835Z9Z12Z_cplx_x(361)
   1.32961 cplx_x(361) -> enzyme_DGTSD5DS1819Z1835Z9Z12Z  (cytosol)

2694. enzymeForm_DGTSD5DS1819Z1835Z9Z12Z_rev_cplx_x(361)
   1.32961 cplx_x(361) -> enzyme_DGTSD5DS1819Z1835Z9Z12Z_rev  (cytosol)

2695. enzymeForm_DGTSD5DS1829Z12Z1835Z9Z12Z_cplx_x(361)
   1.32961 cplx_x(361) -> enzyme_DGTSD5DS1829Z12Z1835Z9Z12Z  (cytosol)

2696. enzymeForm_DGTSD5DS1829Z12Z1835Z9Z12Z_rev_cplx_x(361)
   1.32961 cplx_x(361) -> enzyme_DGTSD5DS1829Z12Z1835Z9Z12Z_rev  (cytosol)

2697. enzymeForm_DGTSDS1601829Z12Z_cplx_x(361)
   1.32961 cplx_x(361) -> enzyme_DGTSDS1601829Z12Z  (cytosol)

2698. enzymeForm_DGTSDS1601829Z12Z_rev_cplx_x(361)
   1.32961 cplx_x(361) -> enzyme_DGTSDS1601829Z12Z_rev  (cytosol)

2699. enzymeForm_DGTSDS1601845Z9Z12Z15Z_cplx_x(361)
   1.32961 cplx_x(361) -> enzyme_DGTSDS1601845Z9Z12Z15Z  (cytosol)

2700. enzymeForm_DGTSDS1601845Z9Z12Z15Z_rev_cplx_x(361)
   1.32961 cplx_x(361) -> enzyme_DGTSDS1601845Z9Z12Z15Z_rev  (cytosol)

2701. enzymeForm_DGTSDS18111Z1829Z12Z_cplx_x(361)
   1.32961 cplx_x(361) -> enzyme_DGTSDS18111Z1829Z12Z  (cytosol)

2702. enzymeForm_DGTSDS18111Z1829Z12Z_rev_cplx_x(361)
   1.32961 cplx_x(361) -> enzyme_DGTSDS18111Z1829Z12Z_rev  (cytosol)

2703. enzymeForm_DGTSDS18111Z1845Z9Z12Z15Z_cplx_x(361)
   1.32961 cplx_x(361) -> enzyme_DGTSDS18111Z1845Z9Z12Z15Z  (cytosol)

2704. enzymeForm_DGTSDS18111Z1845Z9Z12Z15Z_rev_cplx_x(361)
   1.32961 cplx_x(361) -> enzyme_DGTSDS18111Z1845Z9Z12Z15Z_rev  (cytosol)

2705. enzymeForm_DGTSDS1819Z1829Z12Z_cplx_x(361)
   1.32961 cplx_x(361) -> enzyme_DGTSDS1819Z1829Z12Z  (cytosol)

2706. enzymeForm_DGTSDS1819Z1829Z12Z_rev_cplx_x(361)
   1.32961 cplx_x(361) -> enzyme_DGTSDS1819Z1829Z12Z_rev  (cytosol)

2707. enzymeForm_DGTSDS1819Z1845Z9Z12Z15Z_cplx_x(361)
   1.32961 cplx_x(361) -> enzyme_DGTSDS1819Z1845Z9Z12Z15Z  (cytosol)

2708. enzymeForm_DGTSDS1819Z1845Z9Z12Z15Z_rev_cplx_x(361)
   1.32961 cplx_x(361) -> enzyme_DGTSDS1819Z1845Z9Z12Z15Z_rev  (cytosol)

2709. enzymeForm_DGTSDS1829Z12Z18111Z_cplx_x(361)
   1.32961 cplx_x(361) -> enzyme_DGTSDS1829Z12Z18111Z  (cytosol)

2710. enzymeForm_DGTSDS1829Z12Z18111Z_rev_cplx_x(361)
   1.32961 cplx_x(361) -> enzyme_DGTSDS1829Z12Z18111Z_rev  (cytosol)

2711. enzymeForm_DGTSDS1829Z12Z1819Z_cplx_x(361)
   1.32961 cplx_x(361) -> enzyme_DGTSDS1829Z12Z1819Z  (cytosol)

2712. enzymeForm_DGTSDS1829Z12Z1819Z_rev_cplx_x(361)
   1.32961 cplx_x(361) -> enzyme_DGTSDS1829Z12Z1819Z_rev  (cytosol)

2713. enzymeForm_DGTSDS1829Z12Z1829Z12Z1_cplx_x(361)
   1.32961 cplx_x(361) -> enzyme_DGTSDS1829Z12Z1829Z12Z1  (cytosol)

2714. enzymeForm_DGTSDS1829Z12Z1829Z12Z1_rev_cplx_x(361)
   1.32961 cplx_x(361) -> enzyme_DGTSDS1829Z12Z1829Z12Z1_rev  (cytosol)

2715. enzymeForm_DGTSDS1829Z12Z1829Z12Z2_cplx_x(361)
   1.32961 cplx_x(361) -> enzyme_DGTSDS1829Z12Z1829Z12Z2  (cytosol)

2716. enzymeForm_DGTSDS1829Z12Z1829Z12Z2_rev_cplx_x(361)
   1.32961 cplx_x(361) -> enzyme_DGTSDS1829Z12Z1829Z12Z2_rev  (cytosol)

2717. enzymeForm_DGTSDS1829Z12Z1835Z9Z12Z_cplx_x(361)
   1.32961 cplx_x(361) -> enzyme_DGTSDS1829Z12Z1835Z9Z12Z  (cytosol)

2718. enzymeForm_DGTSDS1829Z12Z1835Z9Z12Z_rev_cplx_x(361)
   1.32961 cplx_x(361) -> enzyme_DGTSDS1829Z12Z1835Z9Z12Z_rev  (cytosol)

2719. enzymeForm_DGTSDS1829Z12Z1845Z9Z12Z15Z1_cplx_x(361)
   1.32961 cplx_x(361) -> enzyme_DGTSDS1829Z12Z1845Z9Z12Z15Z1  (cytosol)

2720. enzymeForm_DGTSDS1829Z12Z1845Z9Z12Z15Z1_rev_cplx_x(361)
   1.32961 cplx_x(361) -> enzyme_DGTSDS1829Z12Z1845Z9Z12Z15Z1_rev  (cytosol)

2721. enzymeForm_DGTSDS1829Z12Z1845Z9Z12Z15Z2_cplx_x(361)
   1.32961 cplx_x(361) -> enzyme_DGTSDS1829Z12Z1845Z9Z12Z15Z2  (cytosol)

2722. enzymeForm_DGTSDS1829Z12Z1845Z9Z12Z15Z2_rev_cplx_x(361)
   1.32961 cplx_x(361) -> enzyme_DGTSDS1829Z12Z1845Z9Z12Z15Z2_rev  (cytosol)

2723. enzymeForm_DGTSDS1839Z12Z15Z18111Z_cplx_x(361)
   1.32961 cplx_x(361) -> enzyme_DGTSDS1839Z12Z15Z18111Z  (cytosol)

2724. enzymeForm_DGTSDS1839Z12Z15Z18111Z_rev_cplx_x(361)
   1.32961 cplx_x(361) -> enzyme_DGTSDS1839Z12Z15Z18111Z_rev  (cytosol)

2725. enzymeForm_DGTSDS1839Z12Z15Z1819Z_cplx_x(361)
   1.32961 cplx_x(361) -> enzyme_DGTSDS1839Z12Z15Z1819Z  (cytosol)

2726. enzymeForm_DGTSDS1839Z12Z15Z1819Z_rev_cplx_x(361)
   1.32961 cplx_x(361) -> enzyme_DGTSDS1839Z12Z15Z1819Z_rev  (cytosol)

2727. enzymeForm_DGTSDS1839Z12Z15Z1835Z9Z12Z_cplx_x(361)
   1.32961 cplx_x(361) -> enzyme_DGTSDS1839Z12Z15Z1835Z9Z12Z  (cytosol)

2728. enzymeForm_DGTSDS1839Z12Z15Z1835Z9Z12Z_rev_cplx_x(361)
   1.32961 cplx_x(361) -> enzyme_DGTSDS1839Z12Z15Z1835Z9Z12Z_rev  (cytosol)

2729. enzymeForm_DGTSDS1839Z12Z15Z1845Z9Z12Z15Z1_cplx_x(361)
   1.32961 cplx_x(361) -> enzyme_DGTSDS1839Z12Z15Z1845Z9Z12Z15Z1  (cytosol)

2730. enzymeForm_DGTSDS1839Z12Z15Z1845Z9Z12Z15Z1_rev_cplx_x(361)
   1.32961 cplx_x(361) -> enzyme_DGTSDS1839Z12Z15Z1845Z9Z12Z15Z1_rev  (cytosol)

2731. cplxForm_x(362)
   protein_Cre17.g711150 -> cplx_x(362)  (cytosol)

2732. enzymeForm_ASQDCADS1829Z12Z160_cplx_x(362)
   1.42921 cplx_x(362) -> enzyme_ASQDCADS1829Z12Z160  (cytosol)

2733. enzymeForm_ASQDCADS1829Z12Z160_rev_cplx_x(362)
   1.42921 cplx_x(362) -> enzyme_ASQDCADS1829Z12Z160_rev  (cytosol)

2734. enzymeForm_ASQDCADS1839Z12Z15Z160_cplx_x(362)
   1.42921 cplx_x(362) -> enzyme_ASQDCADS1839Z12Z15Z160  (cytosol)

2735. enzymeForm_ASQDCADS1839Z12Z15Z160_rev_cplx_x(362)
   1.42921 cplx_x(362) -> enzyme_ASQDCADS1839Z12Z15Z160_rev  (cytosol)

2736. enzymeForm_ASQDPADS1829Z12Z160_cplx_x(362)
   1.42921 cplx_x(362) -> enzyme_ASQDPADS1829Z12Z160  (cytosol)

2737. enzymeForm_ASQDPADS1829Z12Z160_rev_cplx_x(362)
   1.42921 cplx_x(362) -> enzyme_ASQDPADS1829Z12Z160_rev  (cytosol)

2738. enzymeForm_ASQDPADS1839Z12Z15Z160_cplx_x(362)
   1.42921 cplx_x(362) -> enzyme_ASQDPADS1839Z12Z15Z160  (cytosol)

2739. enzymeForm_ASQDPADS1839Z12Z15Z160_rev_cplx_x(362)
   1.42921 cplx_x(362) -> enzyme_ASQDPADS1839Z12Z15Z160_rev  (cytosol)

2740. enzymeForm_DGTSD5DS1601835Z9Z12Z_cplx_x(362)
   1.42921 cplx_x(362) -> enzyme_DGTSD5DS1601835Z9Z12Z  (cytosol)

2741. enzymeForm_DGTSD5DS1601835Z9Z12Z_rev_cplx_x(362)
   1.42921 cplx_x(362) -> enzyme_DGTSD5DS1601835Z9Z12Z_rev  (cytosol)

2742. enzymeForm_DGTSD5DS18111Z1835Z9Z12Z_cplx_x(362)
   1.42921 cplx_x(362) -> enzyme_DGTSD5DS18111Z1835Z9Z12Z  (cytosol)

2743. enzymeForm_DGTSD5DS18111Z1835Z9Z12Z_rev_cplx_x(362)
   1.42921 cplx_x(362) -> enzyme_DGTSD5DS18111Z1835Z9Z12Z_rev  (cytosol)

2744. enzymeForm_DGTSD5DS1819Z1835Z9Z12Z_cplx_x(362)
   1.42921 cplx_x(362) -> enzyme_DGTSD5DS1819Z1835Z9Z12Z  (cytosol)

2745. enzymeForm_DGTSD5DS1819Z1835Z9Z12Z_rev_cplx_x(362)
   1.42921 cplx_x(362) -> enzyme_DGTSD5DS1819Z1835Z9Z12Z_rev  (cytosol)

2746. enzymeForm_DGTSD5DS1829Z12Z1835Z9Z12Z_cplx_x(362)
   1.42921 cplx_x(362) -> enzyme_DGTSD5DS1829Z12Z1835Z9Z12Z  (cytosol)

2747. enzymeForm_DGTSD5DS1829Z12Z1835Z9Z12Z_rev_cplx_x(362)
   1.42921 cplx_x(362) -> enzyme_DGTSD5DS1829Z12Z1835Z9Z12Z_rev  (cytosol)

2748. enzymeForm_DGTSDS1601829Z12Z_cplx_x(362)
   1.42921 cplx_x(362) -> enzyme_DGTSDS1601829Z12Z  (cytosol)

2749. enzymeForm_DGTSDS1601829Z12Z_rev_cplx_x(362)
   1.42921 cplx_x(362) -> enzyme_DGTSDS1601829Z12Z_rev  (cytosol)

2750. enzymeForm_DGTSDS1601845Z9Z12Z15Z_cplx_x(362)
   1.42921 cplx_x(362) -> enzyme_DGTSDS1601845Z9Z12Z15Z  (cytosol)

2751. enzymeForm_DGTSDS1601845Z9Z12Z15Z_rev_cplx_x(362)
   1.42921 cplx_x(362) -> enzyme_DGTSDS1601845Z9Z12Z15Z_rev  (cytosol)

2752. enzymeForm_DGTSDS18111Z1829Z12Z_cplx_x(362)
   1.42921 cplx_x(362) -> enzyme_DGTSDS18111Z1829Z12Z  (cytosol)

2753. enzymeForm_DGTSDS18111Z1829Z12Z_rev_cplx_x(362)
   1.42921 cplx_x(362) -> enzyme_DGTSDS18111Z1829Z12Z_rev  (cytosol)

2754. enzymeForm_DGTSDS18111Z1845Z9Z12Z15Z_cplx_x(362)
   1.42921 cplx_x(362) -> enzyme_DGTSDS18111Z1845Z9Z12Z15Z  (cytosol)

2755. enzymeForm_DGTSDS18111Z1845Z9Z12Z15Z_rev_cplx_x(362)
   1.42921 cplx_x(362) -> enzyme_DGTSDS18111Z1845Z9Z12Z15Z_rev  (cytosol)

2756. enzymeForm_DGTSDS1819Z1829Z12Z_cplx_x(362)
   1.42921 cplx_x(362) -> enzyme_DGTSDS1819Z1829Z12Z  (cytosol)

2757. enzymeForm_DGTSDS1819Z1829Z12Z_rev_cplx_x(362)
   1.42921 cplx_x(362) -> enzyme_DGTSDS1819Z1829Z12Z_rev  (cytosol)

2758. enzymeForm_DGTSDS1819Z1845Z9Z12Z15Z_cplx_x(362)
   1.42921 cplx_x(362) -> enzyme_DGTSDS1819Z1845Z9Z12Z15Z  (cytosol)

2759. enzymeForm_DGTSDS1819Z1845Z9Z12Z15Z_rev_cplx_x(362)
   1.42921 cplx_x(362) -> enzyme_DGTSDS1819Z1845Z9Z12Z15Z_rev  (cytosol)

2760. enzymeForm_DGTSDS1829Z12Z18111Z_cplx_x(362)
   1.42921 cplx_x(362) -> enzyme_DGTSDS1829Z12Z18111Z  (cytosol)

2761. enzymeForm_DGTSDS1829Z12Z18111Z_rev_cplx_x(362)
   1.42921 cplx_x(362) -> enzyme_DGTSDS1829Z12Z18111Z_rev  (cytosol)

2762. enzymeForm_DGTSDS1829Z12Z1819Z_cplx_x(362)
   1.42921 cplx_x(362) -> enzyme_DGTSDS1829Z12Z1819Z  (cytosol)

2763. enzymeForm_DGTSDS1829Z12Z1819Z_rev_cplx_x(362)
   1.42921 cplx_x(362) -> enzyme_DGTSDS1829Z12Z1819Z_rev  (cytosol)

2764. enzymeForm_DGTSDS1829Z12Z1829Z12Z1_cplx_x(362)
   1.42921 cplx_x(362) -> enzyme_DGTSDS1829Z12Z1829Z12Z1  (cytosol)

2765. enzymeForm_DGTSDS1829Z12Z1829Z12Z1_rev_cplx_x(362)
   1.42921 cplx_x(362) -> enzyme_DGTSDS1829Z12Z1829Z12Z1_rev  (cytosol)

2766. enzymeForm_DGTSDS1829Z12Z1829Z12Z2_cplx_x(362)
   1.42921 cplx_x(362) -> enzyme_DGTSDS1829Z12Z1829Z12Z2  (cytosol)

2767. enzymeForm_DGTSDS1829Z12Z1829Z12Z2_rev_cplx_x(362)
   1.42921 cplx_x(362) -> enzyme_DGTSDS1829Z12Z1829Z12Z2_rev  (cytosol)

2768. enzymeForm_DGTSDS1829Z12Z1835Z9Z12Z_cplx_x(362)
   1.42921 cplx_x(362) -> enzyme_DGTSDS1829Z12Z1835Z9Z12Z  (cytosol)

2769. enzymeForm_DGTSDS1829Z12Z1835Z9Z12Z_rev_cplx_x(362)
   1.42921 cplx_x(362) -> enzyme_DGTSDS1829Z12Z1835Z9Z12Z_rev  (cytosol)

2770. enzymeForm_DGTSDS1829Z12Z1845Z9Z12Z15Z1_cplx_x(362)
   1.42921 cplx_x(362) -> enzyme_DGTSDS1829Z12Z1845Z9Z12Z15Z1  (cytosol)

2771. enzymeForm_DGTSDS1829Z12Z1845Z9Z12Z15Z1_rev_cplx_x(362)
   1.42921 cplx_x(362) -> enzyme_DGTSDS1829Z12Z1845Z9Z12Z15Z1_rev  (cytosol)

2772. enzymeForm_DGTSDS1829Z12Z1845Z9Z12Z15Z2_cplx_x(362)
   1.42921 cplx_x(362) -> enzyme_DGTSDS1829Z12Z1845Z9Z12Z15Z2  (cytosol)

2773. enzymeForm_DGTSDS1829Z12Z1845Z9Z12Z15Z2_rev_cplx_x(362)
   1.42921 cplx_x(362) -> enzyme_DGTSDS1829Z12Z1845Z9Z12Z15Z2_rev  (cytosol)

2774. enzymeForm_DGTSDS1839Z12Z15Z18111Z_cplx_x(362)
   1.42921 cplx_x(362) -> enzyme_DGTSDS1839Z12Z15Z18111Z  (cytosol)

2775. enzymeForm_DGTSDS1839Z12Z15Z18111Z_rev_cplx_x(362)
   1.42921 cplx_x(362) -> enzyme_DGTSDS1839Z12Z15Z18111Z_rev  (cytosol)

2776. enzymeForm_DGTSDS1839Z12Z15Z1819Z_cplx_x(362)
   1.42921 cplx_x(362) -> enzyme_DGTSDS1839Z12Z15Z1819Z  (cytosol)

2777. enzymeForm_DGTSDS1839Z12Z15Z1819Z_rev_cplx_x(362)
   1.42921 cplx_x(362) -> enzyme_DGTSDS1839Z12Z15Z1819Z_rev  (cytosol)

2778. enzymeForm_DGTSDS1839Z12Z15Z1835Z9Z12Z_cplx_x(362)
   1.42921 cplx_x(362) -> enzyme_DGTSDS1839Z12Z15Z1835Z9Z12Z  (cytosol)

2779. enzymeForm_DGTSDS1839Z12Z15Z1835Z9Z12Z_rev_cplx_x(362)
   1.42921 cplx_x(362) -> enzyme_DGTSDS1839Z12Z15Z1835Z9Z12Z_rev  (cytosol)

2780. enzymeForm_DGTSDS1839Z12Z15Z1845Z9Z12Z15Z1_cplx_x(362)
   1.42921 cplx_x(362) -> enzyme_DGTSDS1839Z12Z15Z1845Z9Z12Z15Z1  (cytosol)

2781. enzymeForm_DGTSDS1839Z12Z15Z1845Z9Z12Z15Z1_rev_cplx_x(362)
   1.42921 cplx_x(362) -> enzyme_DGTSDS1839Z12Z15Z1845Z9Z12Z15Z1_rev  (cytosol)

2782. cplxForm_x(360)
   protein_Cre06.g288650 -> cplx_x(360)  (cytosol)

2783. enzymeForm_ASQDCADS1829Z12Z160_cplx_x(360)
   1.00494 cplx_x(360) -> enzyme_ASQDCADS1829Z12Z160  (cytosol)

2784. enzymeForm_ASQDCADS1829Z12Z160_rev_cplx_x(360)
   1.00494 cplx_x(360) -> enzyme_ASQDCADS1829Z12Z160_rev  (cytosol)

2785. enzymeForm_ASQDCADS1839Z12Z15Z160_cplx_x(360)
   1.00494 cplx_x(360) -> enzyme_ASQDCADS1839Z12Z15Z160  (cytosol)

2786. enzymeForm_ASQDCADS1839Z12Z15Z160_rev_cplx_x(360)
   1.00494 cplx_x(360) -> enzyme_ASQDCADS1839Z12Z15Z160_rev  (cytosol)

2787. enzymeForm_ASQDPADS1829Z12Z160_cplx_x(360)
   1.00494 cplx_x(360) -> enzyme_ASQDPADS1829Z12Z160  (cytosol)

2788. enzymeForm_ASQDPADS1829Z12Z160_rev_cplx_x(360)
   1.00494 cplx_x(360) -> enzyme_ASQDPADS1829Z12Z160_rev  (cytosol)

2789. enzymeForm_ASQDPADS1839Z12Z15Z160_cplx_x(360)
   1.00494 cplx_x(360) -> enzyme_ASQDPADS1839Z12Z15Z160  (cytosol)

2790. enzymeForm_ASQDPADS1839Z12Z15Z160_rev_cplx_x(360)
   1.00494 cplx_x(360) -> enzyme_ASQDPADS1839Z12Z15Z160_rev  (cytosol)

2791. enzymeForm_DGTSD5DS1601835Z9Z12Z_cplx_x(360)
   1.00494 cplx_x(360) -> enzyme_DGTSD5DS1601835Z9Z12Z  (cytosol)

2792. enzymeForm_DGTSD5DS1601835Z9Z12Z_rev_cplx_x(360)
   1.00494 cplx_x(360) -> enzyme_DGTSD5DS1601835Z9Z12Z_rev  (cytosol)

2793. enzymeForm_DGTSD5DS18111Z1835Z9Z12Z_cplx_x(360)
   1.00494 cplx_x(360) -> enzyme_DGTSD5DS18111Z1835Z9Z12Z  (cytosol)

2794. enzymeForm_DGTSD5DS18111Z1835Z9Z12Z_rev_cplx_x(360)
   1.00494 cplx_x(360) -> enzyme_DGTSD5DS18111Z1835Z9Z12Z_rev  (cytosol)

2795. enzymeForm_DGTSD5DS1819Z1835Z9Z12Z_cplx_x(360)
   1.00494 cplx_x(360) -> enzyme_DGTSD5DS1819Z1835Z9Z12Z  (cytosol)

2796. enzymeForm_DGTSD5DS1819Z1835Z9Z12Z_rev_cplx_x(360)
   1.00494 cplx_x(360) -> enzyme_DGTSD5DS1819Z1835Z9Z12Z_rev  (cytosol)

2797. enzymeForm_DGTSD5DS1829Z12Z1835Z9Z12Z_cplx_x(360)
   1.00494 cplx_x(360) -> enzyme_DGTSD5DS1829Z12Z1835Z9Z12Z  (cytosol)

2798. enzymeForm_DGTSD5DS1829Z12Z1835Z9Z12Z_rev_cplx_x(360)
   1.00494 cplx_x(360) -> enzyme_DGTSD5DS1829Z12Z1835Z9Z12Z_rev  (cytosol)

2799. enzymeForm_DGTSDS1601829Z12Z_cplx_x(360)
   1.00494 cplx_x(360) -> enzyme_DGTSDS1601829Z12Z  (cytosol)

2800. enzymeForm_DGTSDS1601829Z12Z_rev_cplx_x(360)
   1.00494 cplx_x(360) -> enzyme_DGTSDS1601829Z12Z_rev  (cytosol)

2801. enzymeForm_DGTSDS1601845Z9Z12Z15Z_cplx_x(360)
   1.00494 cplx_x(360) -> enzyme_DGTSDS1601845Z9Z12Z15Z  (cytosol)

2802. enzymeForm_DGTSDS1601845Z9Z12Z15Z_rev_cplx_x(360)
   1.00494 cplx_x(360) -> enzyme_DGTSDS1601845Z9Z12Z15Z_rev  (cytosol)

2803. enzymeForm_DGTSDS18111Z1829Z12Z_cplx_x(360)
   1.00494 cplx_x(360) -> enzyme_DGTSDS18111Z1829Z12Z  (cytosol)

2804. enzymeForm_DGTSDS18111Z1829Z12Z_rev_cplx_x(360)
   1.00494 cplx_x(360) -> enzyme_DGTSDS18111Z1829Z12Z_rev  (cytosol)

2805. enzymeForm_DGTSDS18111Z1845Z9Z12Z15Z_cplx_x(360)
   1.00494 cplx_x(360) -> enzyme_DGTSDS18111Z1845Z9Z12Z15Z  (cytosol)

2806. enzymeForm_DGTSDS18111Z1845Z9Z12Z15Z_rev_cplx_x(360)
   1.00494 cplx_x(360) -> enzyme_DGTSDS18111Z1845Z9Z12Z15Z_rev  (cytosol)

2807. enzymeForm_DGTSDS1819Z1829Z12Z_cplx_x(360)
   1.00494 cplx_x(360) -> enzyme_DGTSDS1819Z1829Z12Z  (cytosol)

2808. enzymeForm_DGTSDS1819Z1829Z12Z_rev_cplx_x(360)
   1.00494 cplx_x(360) -> enzyme_DGTSDS1819Z1829Z12Z_rev  (cytosol)

2809. enzymeForm_DGTSDS1819Z1845Z9Z12Z15Z_cplx_x(360)
   1.00494 cplx_x(360) -> enzyme_DGTSDS1819Z1845Z9Z12Z15Z  (cytosol)

2810. enzymeForm_DGTSDS1819Z1845Z9Z12Z15Z_rev_cplx_x(360)
   1.00494 cplx_x(360) -> enzyme_DGTSDS1819Z1845Z9Z12Z15Z_rev  (cytosol)

2811. enzymeForm_DGTSDS1829Z12Z18111Z_cplx_x(360)
   1.00494 cplx_x(360) -> enzyme_DGTSDS1829Z12Z18111Z  (cytosol)

2812. enzymeForm_DGTSDS1829Z12Z18111Z_rev_cplx_x(360)
   1.00494 cplx_x(360) -> enzyme_DGTSDS1829Z12Z18111Z_rev  (cytosol)

2813. enzymeForm_DGTSDS1829Z12Z1819Z_cplx_x(360)
   1.00494 cplx_x(360) -> enzyme_DGTSDS1829Z12Z1819Z  (cytosol)

2814. enzymeForm_DGTSDS1829Z12Z1819Z_rev_cplx_x(360)
   1.00494 cplx_x(360) -> enzyme_DGTSDS1829Z12Z1819Z_rev  (cytosol)

2815. enzymeForm_DGTSDS1829Z12Z1829Z12Z1_cplx_x(360)
   1.00494 cplx_x(360) -> enzyme_DGTSDS1829Z12Z1829Z12Z1  (cytosol)

2816. enzymeForm_DGTSDS1829Z12Z1829Z12Z1_rev_cplx_x(360)
   1.00494 cplx_x(360) -> enzyme_DGTSDS1829Z12Z1829Z12Z1_rev  (cytosol)

2817. enzymeForm_DGTSDS1829Z12Z1829Z12Z2_cplx_x(360)
   1.00494 cplx_x(360) -> enzyme_DGTSDS1829Z12Z1829Z12Z2  (cytosol)

2818. enzymeForm_DGTSDS1829Z12Z1829Z12Z2_rev_cplx_x(360)
   1.00494 cplx_x(360) -> enzyme_DGTSDS1829Z12Z1829Z12Z2_rev  (cytosol)

2819. enzymeForm_DGTSDS1829Z12Z1835Z9Z12Z_cplx_x(360)
   1.00494 cplx_x(360) -> enzyme_DGTSDS1829Z12Z1835Z9Z12Z  (cytosol)

2820. enzymeForm_DGTSDS1829Z12Z1835Z9Z12Z_rev_cplx_x(360)
   1.00494 cplx_x(360) -> enzyme_DGTSDS1829Z12Z1835Z9Z12Z_rev  (cytosol)

2821. enzymeForm_DGTSDS1829Z12Z1845Z9Z12Z15Z1_cplx_x(360)
   1.00494 cplx_x(360) -> enzyme_DGTSDS1829Z12Z1845Z9Z12Z15Z1  (cytosol)

2822. enzymeForm_DGTSDS1829Z12Z1845Z9Z12Z15Z1_rev_cplx_x(360)
   1.00494 cplx_x(360) -> enzyme_DGTSDS1829Z12Z1845Z9Z12Z15Z1_rev  (cytosol)

2823. enzymeForm_DGTSDS1829Z12Z1845Z9Z12Z15Z2_cplx_x(360)
   1.00494 cplx_x(360) -> enzyme_DGTSDS1829Z12Z1845Z9Z12Z15Z2  (cytosol)

2824. enzymeForm_DGTSDS1829Z12Z1845Z9Z12Z15Z2_rev_cplx_x(360)
   1.00494 cplx_x(360) -> enzyme_DGTSDS1829Z12Z1845Z9Z12Z15Z2_rev  (cytosol)

2825. enzymeForm_DGTSDS1839Z12Z15Z18111Z_cplx_x(360)
   1.00494 cplx_x(360) -> enzyme_DGTSDS1839Z12Z15Z18111Z  (cytosol)

2826. enzymeForm_DGTSDS1839Z12Z15Z18111Z_rev_cplx_x(360)
   1.00494 cplx_x(360) -> enzyme_DGTSDS1839Z12Z15Z18111Z_rev  (cytosol)

2827. enzymeForm_DGTSDS1839Z12Z15Z1819Z_cplx_x(360)
   1.00494 cplx_x(360) -> enzyme_DGTSDS1839Z12Z15Z1819Z  (cytosol)

2828. enzymeForm_DGTSDS1839Z12Z15Z1819Z_rev_cplx_x(360)
   1.00494 cplx_x(360) -> enzyme_DGTSDS1839Z12Z15Z1819Z_rev  (cytosol)

2829. enzymeForm_DGTSDS1839Z12Z15Z1835Z9Z12Z_cplx_x(360)
   1.00494 cplx_x(360) -> enzyme_DGTSDS1839Z12Z15Z1835Z9Z12Z  (cytosol)

2830. enzymeForm_DGTSDS1839Z12Z15Z1835Z9Z12Z_rev_cplx_x(360)
   1.00494 cplx_x(360) -> enzyme_DGTSDS1839Z12Z15Z1835Z9Z12Z_rev  (cytosol)

2831. enzymeForm_DGTSDS1839Z12Z15Z1845Z9Z12Z15Z1_cplx_x(360)
   1.00494 cplx_x(360) -> enzyme_DGTSDS1839Z12Z15Z1845Z9Z12Z15Z1  (cytosol)

2832. enzymeForm_DGTSDS1839Z12Z15Z1845Z9Z12Z15Z1_rev_cplx_x(360)
   1.00494 cplx_x(360) -> enzyme_DGTSDS1839Z12Z15Z1845Z9Z12Z15Z1_rev  (cytosol)

2833. cplxForm_x(363)
   protein_Cre01.g037600 -> cplx_x(363)  (cytosol)

2834. enzymeForm_ASQDCADS1839Z12Z15Z160_cplx_x(363)
   0.655783 cplx_x(363) -> enzyme_ASQDCADS1839Z12Z15Z160  (cytosol)

2835. enzymeForm_ASQDCADS1839Z12Z15Z160_rev_cplx_x(363)
   0.655783 cplx_x(363) -> enzyme_ASQDCADS1839Z12Z15Z160_rev  (cytosol)

2836. enzymeForm_ASQDPADS1839Z12Z15Z160_cplx_x(363)
   0.655783 cplx_x(363) -> enzyme_ASQDPADS1839Z12Z15Z160  (cytosol)

2837. enzymeForm_ASQDPADS1839Z12Z15Z160_rev_cplx_x(363)
   0.655783 cplx_x(363) -> enzyme_ASQDPADS1839Z12Z15Z160_rev  (cytosol)

2838. enzymeForm_DGTSDS1601845Z9Z12Z15Z_cplx_x(363)
   0.655783 cplx_x(363) -> enzyme_DGTSDS1601845Z9Z12Z15Z  (cytosol)

2839. enzymeForm_DGTSDS1601845Z9Z12Z15Z_rev_cplx_x(363)
   0.655783 cplx_x(363) -> enzyme_DGTSDS1601845Z9Z12Z15Z_rev  (cytosol)

2840. enzymeForm_DGTSDS18111Z1845Z9Z12Z15Z_cplx_x(363)
   0.655783 cplx_x(363) -> enzyme_DGTSDS18111Z1845Z9Z12Z15Z  (cytosol)

2841. enzymeForm_DGTSDS18111Z1845Z9Z12Z15Z_rev_cplx_x(363)
   0.655783 cplx_x(363) -> enzyme_DGTSDS18111Z1845Z9Z12Z15Z_rev  (cytosol)

2842. enzymeForm_DGTSDS1819Z1845Z9Z12Z15Z_cplx_x(363)
   0.655783 cplx_x(363) -> enzyme_DGTSDS1819Z1845Z9Z12Z15Z  (cytosol)

2843. enzymeForm_DGTSDS1819Z1845Z9Z12Z15Z_rev_cplx_x(363)
   0.655783 cplx_x(363) -> enzyme_DGTSDS1819Z1845Z9Z12Z15Z_rev  (cytosol)

2844. enzymeForm_DGTSDS1829Z12Z1845Z9Z12Z15Z1_cplx_x(363)
   0.655783 cplx_x(363) -> enzyme_DGTSDS1829Z12Z1845Z9Z12Z15Z1  (cytosol)

2845. enzymeForm_DGTSDS1829Z12Z1845Z9Z12Z15Z1_rev_cplx_x(363)
   0.655783 cplx_x(363) -> enzyme_DGTSDS1829Z12Z1845Z9Z12Z15Z1_rev  (cytosol)

2846. enzymeForm_DGTSDS1839Z12Z15Z18111Z_cplx_x(363)
   0.655783 cplx_x(363) -> enzyme_DGTSDS1839Z12Z15Z18111Z  (cytosol)

2847. enzymeForm_DGTSDS1839Z12Z15Z18111Z_rev_cplx_x(363)
   0.655783 cplx_x(363) -> enzyme_DGTSDS1839Z12Z15Z18111Z_rev  (cytosol)

2848. enzymeForm_DGTSDS1839Z12Z15Z1819Z_cplx_x(363)
   0.655783 cplx_x(363) -> enzyme_DGTSDS1839Z12Z15Z1819Z  (cytosol)

2849. enzymeForm_DGTSDS1839Z12Z15Z1819Z_rev_cplx_x(363)
   0.655783 cplx_x(363) -> enzyme_DGTSDS1839Z12Z15Z1819Z_rev  (cytosol)

2850. enzymeForm_DGTSDS1839Z12Z15Z1835Z9Z12Z_cplx_x(363)
   0.655783 cplx_x(363) -> enzyme_DGTSDS1839Z12Z15Z1835Z9Z12Z  (cytosol)

2851. enzymeForm_DGTSDS1839Z12Z15Z1835Z9Z12Z_rev_cplx_x(363)
   0.655783 cplx_x(363) -> enzyme_DGTSDS1839Z12Z15Z1835Z9Z12Z_rev  (cytosol)

2852. enzymeForm_DGTSDS1839Z12Z15Z1845Z9Z12Z15Z1_cplx_x(363)
   0.655783 cplx_x(363) -> enzyme_DGTSDS1839Z12Z15Z1845Z9Z12Z15Z1  (cytosol)

2853. enzymeForm_DGTSDS1839Z12Z15Z1845Z9Z12Z15Z1_rev_cplx_x(363)
   0.655783 cplx_x(363) -> enzyme_DGTSDS1839Z12Z15Z1845Z9Z12Z15Z1_rev  (cytosol)